Model Exported from COBRA Toolbox (emilpaulitz/PCM): glycerophospholipid metabolism
Organism: Arabidopsis thaliana
5 reactions and 11 genes.

1. phospholipase D, EC 3.1.4.4
   H2O, water [cytosol] + [GP0101] PC(16:0/18:2(9Z,12Z)) [outerChloroplastEnvelopeMembrane] → Choline [cytosol] + H+, proton [cytosol] + [GP1001] PA(16:0/18:2(9Z,12Z)), eukaryotic [outerChloroplastEnvelopeMembrane]
   Genes: lcl_NC_052617.1_prot_XP_010063458.1_4396
   KEGG R01310; MetaNetX MNXR192015

2. phospholipase D, EC 3.1.4.4
   H2O, water [cytosol] + [GP0101] PC(18:1(9Z)_18:2(9Z,12Z)) [outerChloroplastEnvelopeMembrane] → Choline [cytosol] + H+, proton [cytosol] + [GP1001] PA(18:1(9Z)_18:2(9Z,12Z)) [outerChloroplastEnvelopeMembrane]
   Genes: lcl_NC_052617.1_prot_XP_010063458.1_4396
   KEGG R01310; MetaNetX MNXR192015

3. phospholipase D, EC 3.1.4.4
   H2O, water [cytosol] + [GP0101] PC(18:2(9Z,12Z)/18:2(9Z,12Z)) [outerChloroplastEnvelopeMembrane] → Choline [cytosol] + H+, proton [cytosol] + [GP1001] PA(18:2(9Z,12Z)/18:2(9Z,12Z)) [outerChloroplastEnvelopeMembrane]
   Genes: lcl_NC_052617.1_prot_XP_010063458.1_4396
   KEGG R01310; MetaNetX MNXR192015

4. sn-Glycerol-3-phosphate:NAD+ 2-oxidoreductase, EC 1.1.1.8
   NADH + H+, proton + Dihydroxyacetone phosphate → NAD+ + sn-Glycerol 3-phosphate  (chloroplast)
   Genes: LOC104454469 or lcl_NC_052618.1_prot_XP_010067619.2_3507 or lcl_NC_052618.1_prot_XP_018715330.2_3508 or lcl_NC_052621.1_prot_XP_010033350.2_2569 or lcl_NC_052621.1_prot_XP_018719983.2_2568
   Rhea 11092, 11093; KEGG R00842; MetaNetX MNXR99876

5. sn-glycerol-3-phosphate:NADP+ 2-oxidoreductase, EC 1.1.1.94
   NADP+ + sn-Glycerol 3-phosphate → NADPH + H+, proton + Dihydroxyacetone phosphate  (chloroplast)
   Genes: GRMZM2G063258_T02.CDS or GRMZM2G063258_T03.CDS or GRMZM2G063258_T05.CDS or GRMZM2G063258_T04.CDS or GRMZM2G063258_T01.CDS
   Rhea 11096, 11097; KEGG R00844; MetaNetX MNXR99877
   Note: Evidence and GPR from Uniprot or BRENDA